Alanine, aspartate and glutamate metabolism in Pseudomonas aeruginosa M18
Subsystem of Path2Models BMID000000142441, a genome-scale metabolic model of Pseudomonas aeruginosa M18. It holds 27 reactions and 40 genes.
The model assigns no subsystems; reactions are grouped by the KEGG pathway of their KEGG reaction, so a group may be only a fragment of its pathway. Arrows are two-way because the pipeline did not curate directions.

- H2O + L-glutamine zwitterion + 5-phosphoribosyl diphosphate <=> diphosphate(3-) + 5-phosphonato-D-ribosylaminium(1-) + L-glutamate in the intracellular. 5-phosphoribosylamine:diphosphate phospho-alpha-D-ribosyltransferase (glutamate-amidating) (EC 2.4.2.14), encoded by PAM18_1855.
- H2O + 2 ATP + L-glutamine zwitterion + bicarbonate <=> 2 H(+) + carbamoyl phosphate(2-) + 2 ADP + L-glutamate + phosphate in the intracellular. hydrogen-carbonate:L-glutamine amido-ligase (ADP-forming, carbamate-phosphorylating) (EC 6.3.5.5), encoded by PAM18_4864 or PAM18_4866.
- H(+) + N-carbamoyl-L-aspartate(2-) + phosphate <=> carbamoyl phosphate(2-) + L-aspartate(1-) in the intracellular. carbamoyl-phosphate:L-aspartate carbamoyltransferase (EC 2.1.3.2), encoded by PAM18_0402.
- H(+) + IMP(2-) + L-aspartate(1-) + GTP <=> 2 H(+) + GDP(2-) + N(6)-(1,2-dicarboxylatoethyl)-AMP(4-) + phosphate in the intracellular. IMP:L-aspartate ligase (GDP-forming) (EC 6.3.4.4), encoded by PAM18_5049.
- AMP + fumarate(2-) <=> N(6)-(1,2-dicarboxylatoethyl)-AMP(4-) in the intracellular. N6-(1,2-dicarboxyethyl)AMP AMP-lyase (fumarate-forming) (EC 4.3.2.2), encoded by PAM18_1469 or PAM18_1470 or PAM18_2346.
- H2O + ATP + L-glutamine zwitterion + L-aspartate(1-) <=> H(+) + diphosphate(3-) + AMP + L-asparagine zwitterion + L-glutamate in the intracellular. L-aspartate:L-glutamine amido-ligase (AMP-forming) (EC 6.3.5.4), encoded by PAM18_0053 or PAM18_1506 or PAM18_1817 or PAM18_2959 or PAM18_5109 or PAM18_2787 or PAM18_3565 or PAM18_0440 or PAM18_5150 or PAM18_5151.
- NH4(+) + L-aspartate(1-) <=> L-asparagine zwitterion + H2O in the intracellular. L-Asparagine amidohydrolase (EC 3.5.1.1, 3.5.1.38, 3.5.5.4), encoded by PAM18_2787 or PAM18_3565 or PAM18_0053 or PAM18_1506 or PAM18_1817 or PAM18_2959 or PAM18_5109.
- H(+) + diphosphate(3-) + AMP + L-asparagine zwitterion <=> NH4(+) + ATP + L-aspartate(1-) in the intracellular. L-aspartate:ammonia ligase (AMP-forming) (EC 6.3.1.1, 6.3.5.4), encoded by PAM18_0053 or PAM18_1506 or PAM18_1817 or PAM18_2787 or PAM18_2959 or PAM18_3565 or PAM18_5109.
- H2O + dioxygen + L-aspartate(1-) <=> NH4(+) + hydrogen peroxide + oxaloacetate in the intracellular. L-Aspartic acid:oxygen oxidoreductase (deaminating) (EC 1.4.3.15, 1.4.3.16, 1.4.3.2), encoded by PAM18_4277.
- NH4(+) + fumarate(2-) <=> L-aspartate(1-) in the intracellular. L-Aspartate ammonia-lyase (EC 3.5.1.38, 4.3.1.1), encoded by PAM18_5549 or PAM18_3565.
- H(+) + diphosphate(3-) + AMP + (N(omega)-L-arginino)succinate(1-) <=> L-citrulline zwitterion + ATP + L-aspartate(1-) in the intracellular. L-Citrulline:L-aspartate ligase (AMP-forming) (EC 6.3.4.5), encoded by PAM18_1461.
- pyruvate + L-aspartate(1-) <=> L-alanine zwitterion + oxaloacetate in the intracellular. L-alanine:oxaloacetate aminotransferase (EC 2.6.1.12), encoded by PAM18_2135.
- pyruvate + L-glutamate <=> 2-oxoglutarate + L-alanine zwitterion in the intracellular. L-Alanine:2-oxoglutarate aminotransferase (EC 2.6.1.2), encoded by PAM18_2135.
- H(+) + 2-oxoglutarate + L-glutamine zwitterion + NADPH <=> NADP(+) + 2 L-glutamate in the intracellular. L-Glutamate:NADP+ oxidoreductase (transaminating) (EC 1.4.1.13), encoded by PAM18_0440 or PAM18_5150 or PAM18_5151 or PAM18_1895 or PAM18_4681 or PAM18_0053 or PAM18_1506 or PAM18_1817 or PAM18_2959 or PAM18_5109.
- H(+) + NADH(2-) + 2-oxoglutarate + L-glutamine zwitterion <=> NAD(+) + 2 L-glutamate in the intracellular. L-glutamate:NAD+ oxidoreductase (transaminating) (EC 1.4.1.14), encoded by PAM18_0440 or PAM18_5150 or PAM18_5151 or PAM18_1895 or PAM18_4681 or PAM18_0053 or PAM18_1506 or PAM18_1817 or PAM18_2959 or PAM18_5109.
- H2O + NAD(+) + L-glutamate <=> H(+) + NADH(2-) + NH4(+) + 2-oxoglutarate in the intracellular. L-glutamate:NAD+ oxidoreductase (deaminating) (EC 1.4.1.2, 1.4.1.3, 1.4.1.4), encoded by PAM18_1895 or PAM18_4681 or PAM18_0440 or PAM18_5150 or PAM18_5151.
- H2O + NADP(+) + L-glutamate <=> H(+) + NH4(+) + 2-oxoglutarate + NADPH in the intracellular. L-Glutamate:NADP+ oxidoreductase (deaminating) (EC 1.4.1.13, 1.4.1.2, 1.4.1.3, 1.4.1.4), encoded by PAM18_4681 or PAM18_0440 or PAM18_1895 or PAM18_5150 or PAM18_5151.
- oxaloacetate + L-glutamate <=> 2-oxoglutarate + L-aspartate(1-) in the intracellular. L-Aspartate:2-oxoglutarate aminotransferase (EC 2.6.1.1), encoded by PAM18_2135.
- H(+) + L-glutamine zwitterion + ADP + phosphate <=> NH4(+) + ATP + L-glutamate in the intracellular. L-Glutamate:ammonia ligase (ADP-forming) (EC 6.3.1.2), encoded by PAM18_0291 or PAM18_0293 or PAM18_1609 or PAM18_3004 or PAM18_3482 or PAM18_5233 or PAM18_5629 or PAM18_5644 or PAM18_3409 or PAM18_3565.
- H2O + L-glutamine zwitterion <=> NH4(+) + L-glutamate in the intracellular. L-Glutamine amidohydrolase (EC 1.4.1.13, 1.4.7.1, 3.5.1.2, 3.5.1.38, 4.3.3.6, 6.3.5.4, 6.3.5.5), encoded by PAM18_3409 or PAM18_3565 or PAM18_0291 or PAM18_0293 or PAM18_1609 or PAM18_3004 or PAM18_3482 or PAM18_5233 or PAM18_5629 or PAM18_5644.
- 2 H2O + (S)-1-pyrroline-5-carboxylate + NAD(+) <=> H(+) + NADH(2-) + L-glutamate in the intracellular. (S)-1-pyrroline-5-carboxylate:NAD+ oxidoreductase (EC 1.5.1.-, 1.5.1.12), encoded by PAM18_4256.
- 2 H2O + (S)-1-pyrroline-5-carboxylate + NADP(+) <=> H(+) + NADPH + L-glutamate in the intracellular. (S)-1-pyrroline-5-carboxylate:NADP+ oxidoreductase (EC 1.5.1.12), encoded by PAM18_4256.
- L-glutamine zwitterion + beta-D-fructofuranose 6-phosphate(2-) <=> 2-ammonio-2-deoxy-D-glucopyranose 6-phosphate(1-) + L-glutamate in the intracellular. L-glutamine:D-fructose-6-phosphate isomerase (deaminating) (EC 2.6.1.16), encoded by PAM18_1186 or PAM18_5677 or PAM18_3836 or PAM18_3907.
- H2O + L-alanine zwitterion + NAD(+) <=> H(+) + NADH(2-) + NH4(+) + pyruvate in the intracellular. L-Alanine:NAD+ oxidoreductase (deaminating) (EC 1.4.1.1), encoded by PAM18_2135.
- 3 H(+) + carbamoyl phosphate(2-) + 2 ADP + phosphate <=> CO(2) + NH4(+) + H2O + 2 ATP in the intracellular. Carbon-dioxide:ammonia ligase (ADP-forming,carbamate-phosphorylating) (EC 6.3.4.16), encoded by PAM18_5290.
- pyruvate + glycine <=> L-alanine zwitterion + glyoxylate in the intracellular. L-Alanine:glyoxylate aminotransferase (EC 2.6.1.44), encoded by PAM18_2135.
- L-argininium(1+) + fumarate(2-) <=> (N(omega)-L-arginino)succinate(1-) in the intracellular. 2-(Nomega-L-arginino)succinate arginine-lyase (fumarate-forming) (EC 4.3.2.1), encoded by PAM18_5383.

Genes: PAM18_1855, PAM18_1469, PAM18_1470, PAM18_2346, PAM18_5049, PAM18_4864, PAM18_4866, PAM18_0402, PAM18_0053, PAM18_1506, PAM18_1817, PAM18_2959, PAM18_5109, PAM18_2787, PAM18_3565, PAM18_0440, PAM18_5150, PAM18_5151, PAM18_4277, PAM18_1461, PAM18_5549, PAM18_5383, PAM18_2135, PAM18_1895, PAM18_4681, PAM18_0291, PAM18_0293, PAM18_1609, PAM18_3004, PAM18_3482, PAM18_5233, PAM18_5629, PAM18_5644, PAM18_3409, PAM18_4256, PAM18_1186, PAM18_5677, PAM18_3836, PAM18_3907, PAM18_5290